Starch and sucrose metabolism in Azoarcus sp. KH32C
Subsystem of Path2Models BMID000000142226, a genome-scale metabolic model of Azoarcus sp. KH32C. It holds 18 reactions and 17 genes.
The model assigns no subsystems; reactions are grouped by the KEGG pathway of their KEGG reaction, so a group may be only a fragment of its pathway. Arrows are two-way because the pipeline did not curate directions.

1. alpha-D-Glucose 6-phosphate ketol-isomerase, EC 5.3.1.9
   beta-D-fructofuranose 6-phosphate(2-) ⇌ alpha-D-glucose 6-phosphate(2-)  (intracellular)
   Genes: AZKH_2712
   KEGG R02740

2. alpha-D-Glucose 1-phosphate 1,6-phosphomutase, EC 5.4.2.10, 5.4.2.2, 5.4.2.5, 5.4.2.6, 5.4.2.8
   alpha-D-glucose 6-phosphate(2-) ⇌ alpha-D-glucose 1-phosphate(2-)  (intracellular)
   Genes: AZKH_1027
   KEGG R00959

3. UTP:alpha-D-glucose-1-phosphate uridylyltransferase, EC 2.7.7.9
   H(+) + diphosphate(3-) + UDP-D-glucose(2-) ⇌ H(+) + UTP (3-) + alpha-D-glucose 1-phosphate(2-)  (intracellular)
   Genes: AZKH_2799
   KEGG R00289

4. CTP:alpha-D-glucose-1-phosphate cytidylyltransferase, EC 2.7.7.33
   H(+) + diphosphate(3-) + CDP-D-glucose(2-) ⇌ H(+) + CTP(3-) + alpha-D-glucose 1-phosphate(2-)  (intracellular)
   Genes: AZKH_1442
   KEGG R00956

5. ATP:alpha-D-glucose-1-phosphate adenylyltransferase, EC 2.7.7.27
   H(+) + ATP + alpha-D-glucose 1-phosphate(2-) ⇌ diphosphate(3-) + ADP-D-glucose  (intracellular)
   Genes: AZKH_2632
   KEGG R00948

6. ADP-glucose:1,4-alpha-D-glucan 4-alpha-D-glucosyltransferase, EC 2.4.1.21
   linear maltodextrin + ADP ⇌ ADP-D-glucose + linear maltodextrin  (intracellular)
   Genes: AZKH_2629
   KEGG R02421, R06049

7. 1,4-alpha-D-Glucan:1,4-alpha-D-glucan 4-alpha-D-glycosyltransferase, EC 2.4.1.25
   maltose ⇌ D-glucopyranose + linear maltodextrin  (intracellular)
   Genes: AZKH_2678 or AZKH_4275
   KEGG R05196, R06069

8. alpha,alpha-trehalose glucohydrolase, EC 3.2.1.28
   alpha,alpha-trehalose + H2O ⇌ 2 D-glucopyranose  (intracellular)
   Genes: AZKH_2673
   KEGG R00010, R06103

9. Isomaltose 6-alpha-D-glucanohydrolase, EC 3.2.1.10, 3.2.1.21
   H2O + isomaltose ⇌ D-glucopyranose + alpha-D-glucose  (intracellular)
   Genes: AZKH_2679
   KEGG R01718

10. ATP:alpha-D-glucose 6-phosphotransferase, EC 2.7.1.1, 2.7.1.2
   H(+) + alpha-D-glucose 6-phosphate(2-) + ADP ⇌ ATP + alpha-D-glucose  (intracellular)
   Genes: AZKH_2682 or AZKH_2689
   KEGG R01786

11. sucrose alpha-glucohydrolase, EC 3.2.1.20, 3.2.1.21, 3.2.1.22, 3.2.1.26, 3.2.1.48
   sucrose + H2O ⇌ beta-D-fructofuranose + alpha-D-glucose  (intracellular)
   Genes: AZKH_2678 or AZKH_4275
   KEGG R00802, R06088

12. maltose glucohydrolase, EC 3.2.1.20
   maltose + H2O ⇌ 2 alpha-D-glucose  (intracellular)
   Genes: AZKH_2678 or AZKH_4275
   KEGG R00028, R06084

13. 1,4-alpha-D-Glucan glucohydrolase, EC 3.2.1.10, 3.2.1.3
   starch + H2O ⇌ starch + alpha-D-glucose  (intracellular)
   Genes: AZKH_2679
   KEGG R01790, R01791

14. R09995
   alpha,alpha-trehalose ⇌ starch  (intracellular)
   Genes: AZKH_2631
   KEGG R09995

15. alpha-D-Glucose 6-phosphate phosphohydrolase, EC 3.1.3.9
   H2O + alpha-D-glucose 6-phosphate(2-) ⇌ phosphate + alpha-D-glucose  (intracellular)
   Genes: AZKH_2682 or AZKH_2689
   KEGG R01788

16. ATP:D-fructose 6-phosphotransferase, EC 2.7.1.1, 2.7.1.4
   H(+) + ADP + beta-D-fructofuranose 6-phosphate(2-) ⇌ beta-D-fructofuranose + ATP  (intracellular)
   Genes: AZKH_2707 or AZKH_4577
   KEGG R00760, R00867

17. UDP-glucose:NAD+ 6-oxidoreductase, EC 1.1.1.22
   H2O + UDP-D-glucose(2-) + 2 NAD(+) ⇌ 3 H(+) + 2 NADH(2-) + UDP-alpha-D-glucuronate(3-)  (intracellular)
   Genes: AZKH_3551
   KEGG R00286

18. UDP-glucuronate 4-epimerase, EC 5.1.3.6
   UDP-alpha-D-galacturonate ⇌ UDP-alpha-D-glucuronate(3-)  (intracellular)
   Genes: AZKH_3775
   KEGG R01385